One subsystem of Male whole body metabolic reconstruction, Harvetta. (Digital-Metabolic-Twin-Centre/gpuGEM), a genome-scale metabolic model of Homo sapiens: 280 reactions and 100 genes (part 14 of 58).

(continued) and NSF and ATP5MC1 and ATP5PD and ATP5PF and ATP5MF and ATP5ME and ATP5PB) or (ATP5MG and NSF and ATP5MC1 and ATP5MF and ATP5PD and ATP5PF and ATP5ME and ATP5PB) or (ATP5MG and NSF and ATP5PD and ATP5PF and ATP5MC2 and ATP5PB and ATP5MF and ATP5ME) or (NSF and ATP5MF and ATP5PB and ATP5PD and ATP5PF and ATP5ME and ATP5MC3 and ATP5MG) or (ATP5MG and ATP5MC2 and NSF and ATP5PD and ATP5MF and ATP5PB and ATP5PF and ATP5ME) or (NSF and ATP5MF and ATP5PB and ATP5PD and ATP5ME and ATP5MC3 and ATP5MG and ATP5PF) or (ATP5MC2 and NSF and ATP5PB and ATP5PD and ATP5ME and ATP5MG and ATP5MF and ATP5PF) or (ATP5MC3 and NSF and ATP5MF and ATP5PB and ATP5PD and ATP5ME and ATP5MG and ATP5PF) or (NSF and ATP5PD and ATP5PF and ATP5ME and ATP5MC3 and ATP5PB and ATP5MG and ATP5MF) or (NSF and ATP5PB and ATP5PF and ATP5PD and ATP5ME and ATP5MC3 and ATP5MG and ATP5MF) or (ATP5MG and NSF and ATP5PD and ATP5MF and ATP5PB and ATP5PF and ATP5MC1 and ATP5ME) or (NSF and ATP5MF and ATP5PB and ATP5PD and ATP5MC1 and ATP5ME and ATP5MG and ATP5PF) or (NSF and ATP5MF and ATP5PB and ATP5PD and ATP5ME and ATP5MG and ATP5PF and ATP5MC3) or (ATP5MG and NSF and ATP5PD and ATP5PF and ATP5MC2 and ATP5MF and ATP5ME and ATP5PB) or (ATP5MG and NSF and ATP5MC1 and ATP5MF and ATP5PB and ATP5PD and ATP5PF and ATP5ME) or (ATP5MG and ATP5MC2 and NSF and ATP5PD and ATP5PF and ATP5MF and ATP5ME and ATP5PB) or (NSF and ATP5PB and ATP5PD and ATP5PF and ATP5ME and ATP5MG and ATP5MC2 and ATP5MF) or (ATP5MG and NSF and ATP5PD and ATP5MF and ATP5PF and ATP5MC2 and ATP5PB and ATP5ME) or (ATP5MC3 and NSF and ATP5PD and ATP5ME and ATP5PB and ATP5MG and ATP5MF and ATP5PF) or (ATP5MG and ATP5MC2 and NSF and ATP5PD and ATP5MF and ATP5PF and ATP5PB and ATP5ME) or (NSF and ATP5PB and ATP5PD and ATP5ME and ATP5MG and ATP5MF and ATP5MC3 and ATP5PF) or (ATP5MC2 and NSF and ATP5PB and ATP5PD and ATP5PF and ATP5ME and ATP5MG and ATP5MF) or (ATP5MG and NSF and ATP5PD and ATP5MF and ATP5PF and ATP5MC3 and ATP5ME and ATP5PB) or (NSF and ATP5PB and ATP5PD and ATP5ME and ATP5MG and ATP5PF and ATP5MC3 and ATP5MF) or (ATP5MG and NSF and ATP5PD and ATP5MF and ATP5PB and ATP5PF and ATP5ME and ATP5MC3) or (ATP5MG and NSF and ATP5PD and ATP5MF and ATP5PB and ATP5PF and ATP5ME and ATP5MC3) or (ATP5MC3 and NSF and ATP5PB and ATP5PD and ATP5ME and ATP5MG and ATP5PF and ATP5MF) or (ATP5MC3 and ATP5MG and NSF and ATP5PD and ATP5MF and ATP5PB and ATP5PF and ATP5ME) or (NSF and ATP5PB and ATP5PD and ATP5MC1 and ATP5ME and ATP5MG and ATP5MF and ATP5PF) or (ATP5MG and NSF and ATP5PD and ATP5MF and ATP5MC3 and ATP5PF and ATP5ME and ATP5PB) or (NSF and ATP5PD and ATP5PF and ATP5ME and ATP5MC3 and ATP5PB and ATP5MG and ATP5MF) or (ATP5MG and NSF and ATP5PD and ATP5MF and ATP5PB and ATP5MC3 and ATP5PF and ATP5ME) or (ATP5MG and NSF and ATP5PD and ATP5PF and ATP5MF and ATP5ME and ATP5MC3 and ATP5PB) or (NSF and ATP5PB and ATP5PD and ATP5ME and ATP5MC3 and ATP5MG and ATP5MF and ATP5PF) or (ATP5MG and ATP5MC2 and NSF and ATP5PD and ATP5PB and ATP5PF and ATP5MF and ATP5ME) or (NSF and ATP5PF and ATP5PB and ATP5PD and ATP5MC1 and ATP5ME and ATP5MG and ATP5MF) or (ATP5MC3 and NSF and ATP5PD and ATP5PF and ATP5ME and ATP5PB and ATP5MG and ATP5MF) or (ATP5MG and ATP5MC2 and NSF and ATP5PD and ATP5MF and ATP5PF and ATP5ME and ATP5PB) or (ATP5MG and NSF and ATP5PD and ATP5PB and ATP5MF and ATP5MC3 and ATP5PF and ATP5ME) or (ATP5MG and NSF and ATP5PD and ATP5MF and ATP5PB and ATP5PF and ATP5MC3 and ATP5ME) or (NSF and ATP5PB and ATP5PD and ATP5PF and ATP5ME and ATP5MG and ATP5MC2 and ATP5MF) or (ATP5MG and NSF and ATP5PD and ATP5PB and ATP5MF and ATP5MC2 and ATP5PF and ATP5ME) or (ATP5MC3 and ATP5MG and NSF and ATP5PD and ATP5MF and ATP5PF and ATP5ME and ATP5PB) or (NSF and ATP5MF and ATP5PD and ATP5ME and ATP5PB and ATP5MG and ATP5MC2 and ATP5PF) or (NSF and ATP5PB and ATP5PD and ATP5PF and ATP5MC1 and ATP5ME and ATP5MG and ATP5MF) or (ATP5MC2 and NSF and ATP5MF and ATP5PB and ATP5PD and ATP5ME and ATP5MG and ATP5PF) or (ATP5MC3 and ATP5MG and NSF and ATP5PD and ATP5PB and ATP5PF and ATP5MF and ATP5ME) or (ATP5MC3 and ATP5MG and NSF and ATP5PD and ATP5MF and ATP5PF and ATP5ME and ATP5PB) or (ATP5MG and NSF and ATP5PD and ATP5PB and ATP5MF and ATP5MC1 and ATP5PF and ATP5ME) or (ATP5MG and NSF and ATP5PD and ATP5MF and ATP5MC2 and ATP5PB and ATP5PF and ATP5ME) or (ATP5MG and NSF and ATP5MC1 and ATP5PD and ATP5PB and ATP5MF and ATP5PF and ATP5ME) or (ATP5MC3 and ATP5MG and NSF and ATP5PD and ATP5MF and ATP5PB and ATP5PF and ATP5ME) or (ATP5MG and NSF and ATP5MC1 and ATP5PD and ATP5MF and ATP5PB and ATP5PF and ATP5ME) or (ATP5MG and NSF and ATP5PD and ATP5MF and ATP5PB and ATP5PF and ATP5MC1 and ATP5ME) or (ATP5MG and NSF and ATP5PD and ATP5MF and ATP5PF and ATP5ME and ATP5MC3 and ATP5PB) or (ATP5MC2 and NSF and ATP5PB and ATP5PD and ATP5PF and ATP5ME and ATP5MG and ATP5MF) or (ATP5MG and NSF and ATP5MC1 and ATP5PD and ATP5PB and ATP5MF and ATP5PF and ATP5ME) or (NSF and ATP5MF and ATP5PB and ATP5PD and ATP5ME and ATP5MC3 and ATP5MG and ATP5PF) or (NSF and ATP5PB and ATP5PD and ATP5ME and ATP5MC3 and ATP5MG and ATP5PF and ATP5MF) or (ATP5MG and NSF and ATP5MC1 and ATP5PB and ATP5PD and ATP5PF and ATP5MF and ATP5ME) or (ATP5MC3 and ATP5MG and NSF and ATP5PD and ATP5PB and ATP5PF and ATP5MF and ATP5ME) or (ATP5MG and NSF and ATP5PD and ATP5MF and ATP5PF and ATP5MC1 and ATP5ME and ATP5PB) or (ATP5MG and NSF and ATP5MC1 and ATP5PB and ATP5MF and ATP5PD and ATP5PF and ATP5ME) or (ATP5MC3 and NSF and ATP5MF and ATP5PD and ATP5PF and ATP5ME and ATP5PB and ATP5MG) or (ATP5MG and NSF and ATP5PD and ATP5PB and ATP5PF and ATP5MF and ATP5MC3 and ATP5ME) or (ATP5MG and NSF and ATP5PD and ATP5MF and ATP5PF and ATP5MC1 and ATP5ME and ATP5PB) or (ATP5MG and NSF and ATP5PD and ATP5PB and ATP5MF and ATP5PF and ATP5ME and ATP5MC3) or (ATP5MG and NSF and ATP5PD and ATP5MF and ATP5MC2 and ATP5PF and ATP5ME and ATP5PB) or (NSF and ATP5PB and ATP5PD and ATP5ME and ATP5MG and ATP5MC2 and ATP5MF and ATP5PF) or (NSF and ATP5MF and ATP5PB and ATP5PD and ATP5PF and ATP5ME and ATP5MG and ATP5MC3) or (ATP5MG and NSF and ATP5PD and ATP5PB and ATP5MF and ATP5MC2 and ATP5PF and ATP5ME) or (ATP5MC2 and NSF and ATP5MF and ATP5PB and ATP5PD and ATP5PF and ATP5ME and ATP5MG) or (NSF and ATP5MF and ATP5PB and ATP5PD and ATP5MC1 and ATP5ME and ATP5MG and ATP5PF) or (NSF and ATP5MF and ATP5PF and ATP5PD and ATP5ME and ATP5PB and ATP5MG and ATP5MC2) or (ATP5MG and NSF and ATP5MC1 and ATP5PD and ATP5MF and ATP5PF and ATP5ME and ATP5PB) or (ATP5MG and NSF and ATP5MC1 and ATP5PD and ATP5PF and ATP5MF and ATP5ME and ATP5PB) or (ATP5MG and NSF and ATP5PD and ATP5PF and ATP5MF and ATP5MC1 and ATP5ME and ATP5PB) or (ATP5MG and NSF and ATP5PD and ATP5MF and ATP5MC1 and ATP5PF and ATP5ME and ATP5PB) or (ATP5MG and NSF and ATP5MC1 and ATP5PD and ATP5PF and ATP5MF and ATP5ME and ATP5PB) or (ATP5MC2 and NSF and ATP5PD and ATP5ME and ATP5PB and ATP5MG and ATP5PF and ATP5MF) or (ATP5MG and NSF and ATP5PD and ATP5MF and ATP5PB and ATP5MC1 and ATP5PF and ATP5ME) or (NSF and ATP5PD and ATP5ME and ATP5MC3 and ATP5PB and ATP5MG and ATP5MF and ATP5PF) or (ATP5MG and NSF and ATP5PD and ATP5MF and ATP5PB and ATP5PF and ATP5MC3 and ATP5ME) or (ATP5MG and ATP5MC2 and NSF and ATP5PD and ATP5PB and ATP5MF and ATP5PF and ATP5ME) or (ATP5MG and NSF and ATP5PD and ATP5PB and ATP5MF and ATP5PF and ATP5MC3 and ATP5ME) or (ATP5MG and NSF and ATP5PD and ATP5PF and ATP5MF and ATP5MC3 and ATP5ME and ATP5PB) or (ATP5MG and ATP5MC2 and NSF and ATP5PD and ATP5MF and ATP5PB and ATP5PF and ATP5ME) or (ATP5MC3 and NSF and ATP5MF and ATP5PB and ATP5PD and ATP5PF and ATP5ME and ATP5MG) or (ATP5MG and NSF and ATP5PD and ATP5PB and ATP5PF and ATP5MF and ATP5ME and ATP5MC3) or (ATP5MC3 and NSF and ATP5PB and ATP5PD and ATP5ME and ATP5MG and ATP5MF and ATP5PF) or (ATP5MC3 and ATP5MG and NSF and ATP5PD and ATP5MF and ATP5PB and ATP5PF and ATP5ME) or (ATP5MC2 and NSF and ATP5PD and ATP5ME and ATP5PB and ATP5MG and ATP5MF and ATP5PF) or (NSF and ATP5PB and ATP5PD and ATP5MC1 and ATP5ME and ATP5MG and ATP5PF and ATP5MF) or (NSF and ATP5MF and ATP5PD and ATP5ME and ATP5MC3 and ATP5PB and ATP5MG and ATP5PF) or (ATP5MG and NSF and ATP5PD and ATP5MC2 and ATP5MF and ATP5PF and ATP5ME and ATP5PB) or (NSF and ATP5PF and ATP5PB and ATP5PD and ATP5ME and ATP5MG and ATP5MC3 and ATP5MF) or (ATP5MG and NSF and ATP5PD and ATP5PB and ATP5PF and ATP5MC2 and ATP5MF and ATP5ME) or (ATP5MC3 and ATP5MG and NSF and ATP5PD and ATP5MF and ATP5PF and ATP5ME and ATP5PB) or (ATP5MG and NSF and ATP5MC1 and ATP5MF and ATP5PB and ATP5PD and ATP5PF and ATP5ME) or (ATP5MC3 and ATP5MG and NSF and ATP5PD and ATP5MF and ATP5PF and ATP5ME and ATP5PB) or (ATP5MC3 and NSF and ATP5MF and ATP5PD and ATP5ME and ATP5PB and ATP5MG and ATP5PF) or (ATP5MG and ATP5MC2 and NSF and ATP5PD and ATP5PB and ATP5MF and ATP5PF and ATP5ME) or (NSF and ATP5MF and ATP5PD and ATP5ME and ATP5MC3 and ATP5PB and ATP5MG and ATP5PF) or (NSF and ATP5MF and ATP5PD and ATP5MC1 and ATP5ME and ATP5PB and ATP5MG and ATP5PF) or (NSF and ATP5MF and ATP5PD and ATP5MC1 and ATP5ME and ATP5PB and ATP5MG and ATP5PF) or (NSF and ATP5PB and ATP5PD and ATP5ME and ATP5MG and ATP5MF and ATP5MC3 and ATP5PF) or (ATP5MG and NSF and ATP5PD and ATP5MF and ATP5PF and ATP5PB and ATP5ME and ATP5MC3) or (ATP5MG and NSF and ATP5PD and ATP5MF and ATP5PB and ATP5PF and ATP5ME and ATP5MC3) or (ATP5MG and NSF and ATP5PD and ATP5PB and ATP5MF and ATP5PF and ATP5ME and ATP5MC3) or (NSF and ATP5PB and ATP5PD and ATP5MC1 and ATP5ME and ATP5MG and ATP5MF and ATP5PF) or (ATP5MG and NSF and ATP5MC1 and ATP5PD and ATP5PB and ATP5PF and ATP5MF and ATP5ME) or (ATP5MC2 and NSF and ATP5MF and ATP5PD and ATP5ME and ATP5PB and ATP5MG and ATP5PF) or (NSF and ATP5PB and ATP5PD and ATP5ME and ATP5MC3 and ATP5MG and ATP5MF and ATP5PF) or (ATP5MG and NSF and ATP5PD and ATP5PF and ATP5MF and ATP5PB and ATP5MC1 and ATP5ME) or (NSF and ATP5PB and ATP5PD and ATP5PF and ATP5ME and ATP5MC3 and ATP5MG and ATP5MF) or (NSF and ATP5PD and ATP5ME and ATP5PB and ATP5MG and ATP5MC2 and ATP5MF and ATP5PF) or (NSF and ATP5MF and ATP5PB and ATP5PD and ATP5ME and ATP5MG and ATP5PF and ATP5MC3) or (ATP5MG and ATP5MC2 and NSF and ATP5PD and ATP5MF and ATP5PF and ATP5ME and ATP5PB) or (ATP5MG and NSF and ATP5PD and ATP5PF and ATP5MF and ATP5MC2 and ATP5ME and ATP5PB) or (NSF and ATP5PB and ATP5PD and ATP5MC1 and ATP5ME and ATP5MG and ATP5MF and ATP5PF) or (NSF and ATP5MF and ATP5PB and ATP5PD and ATP5PF and ATP5ME and ATP5MG and ATP5MC2) or (ATP5MG and NSF and ATP5PD and ATP5MF and ATP5PB and ATP5MC3 and ATP5PF and ATP5ME) or (ATP5MC3 and NSF and ATP5PD and ATP5PF and ATP5ME and ATP5PB and ATP5MG and ATP5MF) or (NSF and ATP5MF and ATP5PB and ATP5PD and ATP5PF and ATP5ME and ATP5MC3 and ATP5MG) or (NSF and ATP5MF and ATP5PD and ATP5ME and ATP5PB and ATP5MG and ATP5MC2 and ATP5PF) or (ATP5MG and NSF and ATP5MC1 and ATP5MF and ATP5PD and ATP5PF and ATP5ME and ATP5PB) or (ATP5MG and ATP5MC2 and NSF and ATP5PD and ATP5MF and ATP5PB and ATP5PF and ATP5ME) or (ATP5MG and NSF and ATP5PD and ATP5PB and ATP5MF and ATP5MC3 and ATP5PF and ATP5ME) or (ATP5MG and ATP5MC2 and NSF and ATP5PD and ATP5PB and ATP5PF and ATP5MF and ATP5ME) or (ATP5MC3 and NSF and ATP5PB and ATP5PD and ATP5ME and ATP5MG and ATP5MF and ATP5PF) or (ATP5MG and NSF and ATP5MC1 and ATP5PD and ATP5PB and ATP5MF and ATP5PF and ATP5ME) or (ATP5MG and NSF and ATP5MC1 and ATP5PD and ATP5MF and ATP5PB and ATP5PF and ATP5ME) or (ATP5MG and NSF and ATP5MC1 and ATP5PB and ATP5MF and ATP5PD and ATP5PF and ATP5ME) or (ATP5MG and NSF and ATP5PD and ATP5PB and ATP5MC2 and ATP5PF and ATP5MF and ATP5ME) or (NSF and ATP5PB and ATP5PF and ATP5PD and ATP5ME and ATP5MG and ATP5MC2 and ATP5MF) or (ATP5MC3 and ATP5MG and NSF and ATP5PD and ATP5MF and ATP5PF and ATP5ME and ATP5PB) or (ATP5MC3 and ATP5MG and NSF and ATP5PD and ATP5PB and ATP5MF and ATP5PF and ATP5ME) or (ATP5MG and NSF and ATP5PD and ATP5PF and ATP5PB and ATP5MF and ATP5ME and ATP5MC3) or (ATP5MC2 and NSF and ATP5PF and ATP5PB and ATP5PD and ATP5ME and ATP5MG and ATP5MF) or (NSF and ATP5MF and ATP5PD and ATP5MC1 and ATP5ME and ATP5PB and ATP5MG and ATP5PF) or (ATP5MG and NSF and ATP5MC1 and ATP5MF and ATP5PF and ATP5PB and ATP5PD and ATP5ME) or (NSF and ATP5PF and ATP5PB and ATP5PD and ATP5ME and ATP5MG and ATP5MC2 and ATP5MF) or (ATP5MG and NSF and ATP5MC1 and ATP5PD and ATP5MF and ATP5PF and ATP5ME and ATP5PB) or (ATP5MG and NSF and ATP5PD and ATP5PF and ATP5PB and ATP5MF and ATP5MC1 and ATP5ME) or (ATP5MG and NSF and ATP5MC1 and ATP5PD and ATP5MF and ATP5PB and ATP5PF and ATP5ME) or (ATP5MC3 and ATP5MG and NSF and ATP5PD and ATP5MF and ATP5PF and ATP5ME and ATP5PB) or (ATP5MC3 and ATP5MG and NSF and ATP5PD and ATP5PB and ATP5MF and ATP5PF and ATP5ME)or (ATP5MG and NSF and ATP5PD and ATP5PF and ATP5MF and ATP5MC3 and ATP5ME and ATP5PB) or (NSF and ATP5PB and ATP5PD and ATP5ME and ATP5MC3 and ATP5MG and ATP5MF and ATP5PF) or (ATP5MG and NSF and ATP5PD and ATP5MF and ATP5MC2 and ATP5PF and ATP5ME and ATP5PB) or (ATP5MG and NSF and ATP5MC1 and ATP5PD and ATP5MF and ATP5PB and ATP5PF and ATP5ME) or (ATP5MG and NSF and ATP5MC1 and ATP5PB and ATP5PD and ATP5MF and ATP5PF and ATP5ME) or (ATP5MG and NSF and ATP5PD and ATP5MF and ATP5PF and ATP5ME and ATP5MC3 and ATP5PB) or (ATP5MC3 and ATP5MG and NSF and ATP5PD and ATP5MF and ATP5PF and ATP5ME and ATP5PB) or (ATP5MC2 and NSF and ATP5MF and ATP5PB and ATP5PD and ATP5ME and ATP5MG and ATP5PF) or (NSF and ATP5PD and ATP5ME and ATP5PB and ATP5MG and ATP5MC2 and ATP5PF and ATP5MF) or (ATP5MG and NSF and ATP5PD and ATP5MF and ATP5PF and ATP5MC1 and ATP5ME and ATP5PB) or (ATP5MG and NSF and ATP5MC1 and ATP5PD and ATP5MF and ATP5PF and ATP5ME and ATP5PB) or (ATP5MG and NSF and ATP5PD and ATP5MF and ATP5PF and ATP5ME and ATP5MC3 and ATP5PB) or (ATP5MG and NSF and ATP5PD and ATP5MC2 and ATP5PB and ATP5MF and ATP5PF and ATP5ME) or (ATP5MC3 and NSF and ATP5PB and ATP5PF and ATP5PD and ATP5ME and ATP5MG and ATP5MF) or (ATP5MG and NSF and ATP5MC1 and ATP5PD and ATP5MF and ATP5PF and ATP5ME and ATP5PB) or (ATP5MC3 and NSF and ATP5PB and ATP5PD and ATP5PF and ATP5ME and ATP5MG and ATP5MF) or (ATP5MC2 and NSF and ATP5PD and ATP5ME and ATP5PB and ATP5MG and ATP5PF and ATP5MF) or (ATP5MG and NSF and ATP5PD and ATP5MF and ATP5PB and ATP5PF and ATP5ME and ATP5MC3) or (ATP5MG and NSF and ATP5PD and ATP5MF and ATP5MC2 and ATP5PF and ATP5ME and ATP5PB) or (ATP5MG and ATP5MC2 and NSF and ATP5PD and ATP5MF and ATP5PF and ATP5ME and ATP5PB) or (ATP5MG and NSF and ATP5PD and ATP5MF and ATP5PB and ATP5PF and ATP5MC1 and ATP5ME) or (NSF and ATP5PB and ATP5PD and ATP5PF and ATP5ME and ATP5MG and ATP5MF and ATP5MC3) or (ATP5MG and NSF and ATP5PD and ATP5PB and ATP5MF and ATP5PF and ATP5ME and ATP5MC3) or (ATP5MC2 and NSF and ATP5PF and ATP5PD and ATP5ME and ATP5PB and ATP5MG and ATP5MF) or (NSF and ATP5PB and ATP5PD and ATP5ME and ATP5MC3 and ATP5MG and ATP5PF and ATP5MF) or (ATP5MG and ATP5MC2 and NSF and ATP5PD and ATP5PB and ATP5MF and ATP5PF and ATP5ME) or (ATP5MG and ATP5MC2 and NSF and ATP5PD and ATP5MF and ATP5PB and ATP5PF and ATP5ME) or (ATP5MG and NSF and ATP5PD and ATP5PF and ATP5MF and ATP5MC1 and ATP5ME and ATP5PB) or (ATP5MG and NSF and ATP5MC1 and ATP5PD and ATP5MF and ATP5PF and ATP5ME and ATP5PB) or (ATP5MG and NSF and ATP5MC1 and ATP5MF and ATP5PB and ATP5PD and ATP5PF and ATP5ME) or (NSF and ATP5PB and ATP5PD and ATP5ME and ATP5MG and ATP5PF and ATP5MC3 and ATP5MF) or (ATP5MG and NSF and ATP5MC1 and ATP5PD and ATP5MF and ATP5PB and ATP5PF and ATP5ME) or (NSF and ATP5PD and ATP5ME and ATP5PB and ATP5MG and ATP5MC2 and ATP5PF and ATP5MF) or (ATP5MC3 and ATP5MG and NSF and ATP5PD and ATP5PF and ATP5PB and ATP5MF and ATP5ME) or (ATP5MG and NSF and ATP5MC1 and ATP5PB and ATP5MF and ATP5PD and ATP5PF and ATP5ME) or (NSF and ATP5PB and ATP5PD and ATP5PF and ATP5ME and ATP5MC3 and ATP5MG and ATP5MF) or (NSF and ATP5PF and ATP5PB and ATP5PD and ATP5MC1 and ATP5ME and ATP5MG and ATP5MF) or (ATP5MG and NSF and ATP5PD and ATP5MF and ATP5PB and ATP5PF and ATP5MC2 and ATP5ME) or (ATP5MG and NSF and ATP5PD and ATP5PF and ATP5MF and ATP5PB and ATP5MC3 and ATP5ME) or (ATP5MG and NSF and ATP5PD and ATP5MF and ATP5PB and ATP5PF and ATP5MC3 and ATP5ME) or (NSF and ATP5PD and ATP5PF and ATP5ME and ATP5PB and ATP5MG and ATP5MF and ATP5MC3) or (NSF and ATP5MF and ATP5PD and ATP5ME and ATP5PB and ATP5MG and ATP5MC2 and ATP5PF) or (NSF and ATP5MF and ATP5PF and ATP5PB and ATP5PD and ATP5ME and ATP5MG and ATP5MC3) or (NSF and ATP5PB and ATP5PD and ATP5ME and ATP5MG and ATP5MC2 and ATP5PF and ATP5MF) or (ATP5MC2 and NSF and ATP5MF and ATP5PB and ATP5PD and ATP5ME and ATP5MG and ATP5PF) or (ATP5MC3 and NSF and ATP5PB and ATP5PF and ATP5PD and ATP5ME and ATP5MG and ATP5MF) or (NSF and ATP5PB and ATP5PD and ATP5MC1 and ATP5ME and ATP5MG and ATP5MF and ATP5PF) or (ATP5MG and NSF and ATP5PD and ATP5PB and ATP5PF and ATP5MF and ATP5MC1 and ATP5ME) or (NSF and ATP5PB and ATP5PD and ATP5ME and ATP5MG and ATP5MC2 and ATP5MF and ATP5PF) or (NSF and ATP5MF and ATP5PB and ATP5PD and ATP5MC1 and ATP5ME and ATP5MG and ATP5PF) or (ATP5MG and NSF and ATP5PD and ATP5MF and ATP5PF and ATP5MC3 and ATP5ME and ATP5PB) or (NSF and ATP5PD and ATP5ME and ATP5PB and ATP5MG and ATP5MC2 and ATP5MF and ATP5PF) or (ATP5MG and NSF and ATP5PD and ATP5PB and ATP5PF and ATP5MF and ATP5MC1 and ATP5ME) or (ATP5MG and NSF and ATP5MC1 and ATP5MF and ATP5PB and ATP5PD and ATP5PF and ATP5ME) or (NSF and ATP5MF and ATP5PB and ATP5PD and ATP5ME and ATP5MG and ATP5PF and ATP5MC3) or (NSF and ATP5PB and ATP5PD and ATP5MC1 and ATP5ME and ATP5MG and ATP5MF and ATP5PF) or (ATP5MG and NSF and ATP5MC1 and ATP5MF and ATP5PF and ATP5PD and ATP5ME and ATP5PB) or (ATP5MG and NSF and ATP5PD and ATP5PB and ATP5MC2 and ATP5MF and ATP5PF and ATP5ME) or (NSF and ATP5PB and ATP5PD and ATP5PF and ATP5ME and ATP5MG and ATP5MF and ATP5MC3) or (ATP5MC2 and NSF and ATP5PF and ATP5PD and ATP5ME and ATP5PB and ATP5MG and ATP5MF) or (ATP5MG and NSF and ATP5MC1 and ATP5MF and ATP5PB and ATP5PD and ATP5PF and ATP5ME) or (NSF and ATP5PB and ATP5PD and ATP5ME and ATP5MC3 and ATP5MG and ATP5MF and ATP5PF) or (NSF and ATP5PB and ATP5PD and ATP5MC1 and ATP5ME and ATP5MG and ATP5PF and ATP5MF) or (ATP5MG and NSF and ATP5PD and ATP5MF and ATP5PF and ATP5ME and ATP5MC3 and ATP5PB) or (ATP5MG and NSF and ATP5PD and ATP5MC2 and ATP5MF and ATP5PF and ATP5ME and ATP5PB) or (ATP5MG and NSF and ATP5MC1 and ATP5PD and ATP5MF and ATP5PF and ATP5ME and ATP5PB) or (NSF and ATP5PB and ATP5PD and ATP5ME and ATP5MG and ATP5MC2 and ATP5MF and ATP5PF) or (NSF and ATP5MF and ATP5PF and ATP5PD and ATP5ME and ATP5MC3 and ATP5PB and ATP5MG) or (ATP5MC3 and NSF and ATP5PF and ATP5PB and ATP5PD and ATP5ME and ATP5MG and ATP5MF) or (NSF and ATP5PB and ATP5PD and ATP5ME and ATP5MG and ATP5PF and ATP5MC3 and ATP5MF) or (ATP5MC3 and NSF and ATP5PD and ATP5ME and ATP5PB and ATP5MG and ATP5PF and ATP5MF) or (ATP5MG and NSF and ATP5MC1 and ATP5PD and ATP5MF and ATP5PB and ATP5PF and ATP5ME) or (ATP5MG and ATP5MC2 and NSF and ATP5PD and ATP5PB and ATP5MF and ATP5PF and ATP5ME) or (ATP5MG and ATP5MC2 and NSF and ATP5PD and ATP5MF and ATP5PF and ATP5ME and ATP5PB) or (ATP5MC2 and NSF and ATP5PB and ATP5PD and ATP5ME and ATP5MG and ATP5PF and ATP5MF) or (NSF and ATP5MF and ATP5PF and ATP5PD and ATP5MC1 and ATP5ME and ATP5PB and ATP5MG) or (ATP5MG and NSF and ATP5PD and ATP5MF and ATP5PF and ATP5MC3 and ATP5ME and ATP5PB) or (ATP5MG and ATP5MC2 and NSF and ATP5PD and ATP5MF and ATP5PB and ATP5PF and ATP5ME) or (ATP5MG and ATP5MC2 and NSF and ATP5PD and ATP5PB and ATP5PF and ATP5MF and ATP5ME) or (ATP5MC3 and ATP5MG and NSF and ATP5PD and ATP5PB and ATP5MF and ATP5PF and ATP5ME) or (ATP5MC3 and NSF and ATP5MF and ATP5PB and ATP5PD and ATP5ME and ATP5MG and ATP5PF) or (NSF and ATP5PB and ATP5PD and ATP5ME and ATP5MC3 and ATP5MG and ATP5PF and ATP5MF) or (NSF and ATP5PF and ATP5PD and ATP5ME and ATP5PB and ATP5MG and ATP5MC3 and ATP5MF) or (ATP5MC2 and NSF and ATP5PD and ATP5PF and ATP5ME and ATP5PB and ATP5MG and ATP5MF) or (ATP5MG and NSF and ATP5PD and ATP5MF and ATP5PB and ATP5PF and ATP5MC3 and ATP5ME) or (NSF and ATP5MF and ATP5PB and ATP5PF and ATP5PD and ATP5ME and ATP5MG and ATP5MC3) or (NSF and ATP5PD and ATP5ME and ATP5PB and ATP5MG and ATP5PF and ATP5MC3 and ATP5MF) or (ATP5MG and NSF and ATP5PD and ATP5MF and ATP5PB and ATP5MC1 and ATP5PF and ATP5ME) or (ATP5MC2 and NSF and ATP5MF and ATP5PB and ATP5PD and ATP5ME and ATP5MG and ATP5PF) or (ATP5MG and NSF and ATP5PD and ATP5PB and ATP5MF and ATP5PF and ATP5ME and ATP5MC3) or (NSF and ATP5MF and ATP5PB and ATP5PD and ATP5ME and ATP5MG and ATP5MC2 and ATP5PF) or (NSF and ATP5PB and ATP5PD and ATP5ME and ATP5MG and ATP5MC3 and ATP5MF and ATP5PF) or (ATP5MG and NSF and ATP5PD and ATP5MF and ATP5MC2 and ATP5PB and ATP5PF and ATP5ME) or (ATP5MG and NSF and ATP5PD and ATP5PF and ATP5MF and ATP5MC1 and ATP5ME and ATP5PB) or (ATP5MG and NSF and ATP5MC1 and ATP5PD and ATP5PF and ATP5MF and ATP5PB and ATP5ME) or (NSF and ATP5MF and ATP5PD and ATP5PF and ATP5ME and ATP5MC3 and ATP5PB and ATP5MG) or (ATP5MG and NSF and ATP5MC1 and ATP5PD and ATP5MF and ATP5PB and ATP5PF and ATP5ME) or (ATP5MG and NSF and ATP5PD and ATP5MF and ATP5PB and ATP5PF and ATP5ME and ATP5MC3) or (NSF and ATP5PD and ATP5PF and ATP5ME and ATP5PB and ATP5MG and ATP5MC2 and ATP5MF) or (ATP5MC2 and NSF and ATP5MF and ATP5PD and ATP5ME and ATP5PB and ATP5MG and ATP5PF) or (ATP5MG and NSF and ATP5MC1 and ATP5MF and ATP5PB and ATP5PD and ATP5PF and ATP5ME) or (ATP5MC3 and NSF and ATP5PB and ATP5PD and ATP5ME and ATP5MG and ATP5PF and ATP5MF) or (ATP5MG and NSF and ATP5PD and ATP5PB and ATP5MF and ATP5PF and ATP5ME and ATP5MC3) or (ATP5MG and NSF and ATP5PD and ATP5MF and ATP5MC1 and ATP5PF and ATP5ME and ATP5PB) or (ATP5MG and ATP5MC2 and NSF and ATP5PD and ATP5MF and ATP5PB and ATP5PF and ATP5ME) or (ATP5MG and NSF and ATP5PD and ATP5MF and ATP5PF and ATP5ME and ATP5MC3 and ATP5PB) or (ATP5MC2 and NSF and ATP5PB and ATP5PD and ATP5ME and ATP5MG and ATP5MF and ATP5PF) or (ATP5MC3 and NSF and ATP5PB and ATP5PD and ATP5ME and ATP5MG and ATP5MF and ATP5PF) or (ATP5MC3 and NSF and ATP5MF and ATP5PD and ATP5ME and ATP5PB and ATP5MG and ATP5PF) or (ATP5MG and NSF and ATP5MC1 and ATP5PF and ATP5MF and ATP5PB and ATP5PD and ATP5ME) or (ATP5MG and NSF and ATP5MC1 and ATP5MF and ATP5PD and ATP5PF and ATP5ME and ATP5PB) or (NSF and ATP5MF and ATP5PF and ATP5PB and ATP5PD and ATP5ME and ATP5MC3 and ATP5MG) or (ATP5MG and NSF and ATP5MC1 and ATP5PD and ATP5PB and ATP5PF and ATP5MF and ATP5ME) or (NSF and ATP5PF and ATP5PB and ATP5PD and ATP5ME and ATP5MC3 and ATP5MG and ATP5MF) or (ATP5MG and NSF and ATP5PD and ATP5MC2 and ATP5PB and ATP5PF and ATP5MF and ATP5ME) or (ATP5MG and NSF and ATP5PD and ATP5MF and ATP5PB and ATP5PF and ATP5ME and ATP5MC3) or (ATP5MC3 and NSF and ATP5MF and ATP5PB and ATP5PD and ATP5PF and ATP5ME and ATP5MG) or (NSF and ATP5MF and ATP5PB and ATP5PF and ATP5PD and ATP5ME and ATP5MC3 and ATP5MG) or (ATP5MG and NSF and ATP5PD and ATP5MF and ATP5PB and ATP5PF and ATP5MC3 and ATP5ME) or (ATP5MC3 and ATP5MG and NSF and ATP5PD and ATP5PF and ATP5MF and ATP5ME and ATP5PB) or (ATP5MG and NSF and ATP5PD and ATP5PB and ATP5PF and ATP5MF and ATP5MC1 and ATP5ME) or (NSF and ATP5MF and ATP5PB and ATP5PD and ATP5ME and ATP5MG and ATP5PF and ATP5MC3) or (ATP5MG and NSF and ATP5MC1 and ATP5PD and ATP5PB and ATP5PF and ATP5MF and ATP5ME) or (NSF and ATP5PB and ATP5PD and ATP5PF and ATP5ME and ATP5MG and ATP5MC2 and ATP5MF) or (NSF and ATP5PD and ATP5PF and ATP5MC1 and ATP5ME and ATP5PB and ATP5MG and ATP5MF) or (NSF and ATP5PD and ATP5ME and ATP5PB and ATP5MG and ATP5MC2 and ATP5MF and ATP5PF) or (ATP5MC2 and NSF and ATP5PB and ATP5PD and ATP5ME and ATP5MG and ATP5MF and ATP5PF) or (ATP5MC3 and ATP5MG and NSF and ATP5PD and ATP5MF and ATP5PF and ATP5ME and ATP5PB) or (ATP5MG and NSF and ATP5MC1 and ATP5PB and ATP5PF and ATP5MF and ATP5PD and ATP5ME) or (ATP5MG and NSF and ATP5MC1 and ATP5PD and ATP5MF and ATP5PB and ATP5PF and ATP5ME) or (ATP5MG and NSF and ATP5PD and ATP5PB and ATP5PF and ATP5MF and ATP5MC3 and ATP5ME) or (NSF and ATP5PB and ATP5PD and ATP5ME and ATP5MG and ATP5MC2 and ATP5PF and ATP5MF) or (ATP5MG and NSF and ATP5PD and ATP5MF and ATP5MC2 and ATP5PF and ATP5ME and ATP5PB) or (NSF and ATP5MF and ATP5PB and ATP5PD and ATP5ME and ATP5MC3 and ATP5MG and ATP5PF) or (NSF and ATP5MF and ATP5PD and ATP5ME and ATP5MC3 and ATP5PB and ATP5MG and ATP5PF) or (NSF and ATP5MF and ATP5PF and ATP5PD and ATP5ME and ATP5PB and ATP5MG and ATP5MC3) or (ATP5MG and NSF and ATP5PD and ATP5PB and ATP5PF and ATP5MF and ATP5MC2 and ATP5ME) or (ATP5MC3 and NSF and ATP5PD and ATP5ME and ATP5PB and ATP5MG and ATP5MF and ATP5PF) or (ATP5MG and ATP5MC2 and NSF and ATP5PD and ATP5MF and ATP5PB and ATP5PF and ATP5ME) or (NSF and ATP5PB and ATP5PD and ATP5ME and ATP5MC3 and ATP5MG and ATP5MF and ATP5PF) or (ATP5MG and NSF and ATP5PD and ATP5MF and ATP5MC2 and ATP5PB and ATP5PF and ATP5ME) or (ATP5MC3 and ATP5MG and NSF and ATP5PD and ATP5PB and ATP5PF and ATP5MF and ATP5ME) or (ATP5MC3 and ATP5MG and NSF and ATP5PD and ATP5PF and ATP5MF and ATP5ME and ATP5PB) or (ATP5MG and NSF and ATP5PD and ATP5PB and ATP5MF and ATP5PF and ATP5MC1 and ATP5ME) or (NSF and ATP5PB and ATP5PD and ATP5PF and ATP5MC1 and ATP5ME and ATP5MG and ATP5MF) or (ATP5MC2 and NSF and ATP5PD and ATP5ME and ATP5PB and ATP5MG and ATP5MF and ATP5PF) or (ATP5MC2 and NSF and ATP5MF and ATP5PB and ATP5PD and ATP5ME and ATP5MG and ATP5PF) or (ATP5MG and NSF and ATP5PD and ATP5PB and ATP5MF and ATP5MC1 and ATP5PF and ATP5ME) or (ATP5MG and NSF and ATP5MC1 and ATP5MF and ATP5PB and ATP5PF and ATP5PD and ATP5ME) or (ATP5MC3 and ATP5MG and NSF and ATP5PD and ATP5PF and ATP5MF and ATP5PB and ATP5ME) or (NSF and ATP5PB and ATP5PD and ATP5ME and ATP5MG and ATP5MC2 and ATP5MF and ATP5PF)or (ATP5MC3 and ATP5MG and NSF and ATP5PD and ATP5PB and ATP5PF and ATP5MF and ATP5ME) or (ATP5MG and NSF and ATP5PD and ATP5MF and ATP5PF and ATP5ME and ATP5MC3 and ATP5PB) or (NSF and ATP5PB and ATP5PF and ATP5PD and ATP5MC1 and ATP5ME and ATP5MG and ATP5MF) or (ATP5MG and NSF and ATP5MC1 and ATP5PD and ATP5MF and ATP5PF and ATP5ME and ATP5PB) or (ATP5MG and NSF and ATP5PD and ATP5MF and ATP5PB and ATP5PF and ATP5MC1 and ATP5ME) or (NSF and ATP5MF and ATP5PB and ATP5PD and ATP5MC1 and ATP5ME and ATP5MG and ATP5PF) or (ATP5MG and ATP5MC2 and NSF and ATP5PD and ATP5PB and ATP5MF and ATP5PF and ATP5ME)) and (ATP5PO and ATP5MGL and DMAC2L)

64. "NADH Dehydrogenase, Mitochondrial", EC 1.6.99.3
   5 Hydrogen Ion [mitochondrion] + NADH [mitochondrion] + Ubiquinone-1 [mitochondrion] → NAD [mitochondrion] + QH2 [mitochondrion] + 4 Hydrogen Ion [compartment i]
   Genes: (NDUFB9 and NDUFS2 and NDUFS1 and NDUFA6 and NDUFA12 and NDUFB3 and NDUFB4 and NDUFS6 and NDUFC2 and NDUFA3 and NDUFA1 and NDUFS7 and NDUFS8 and NDUFB6 and NDUFC1 and NDUFA10 and NDUFS5 and NDUFB10 and MT-ND3 and TUSC3 and NDUFS3 and MT-ND6 and MT-ND4L and NDUFB1 and NDUFA7 and NDUFV1 and NDUFA5 and MT-ND4 and COXFA4 and NDUFA13 and NDUFB8 and NDUFA9 and NDUFA11 and NDUFB5 and NDUFS4 and NDUFB7 and MT-ND2 and NDUFA2 and NDUFA8 and NDUFB2 and MT-ND1 and NDUFV3 and NDUFAB1 and NDUFV2 and MT-ND5) or (NDUFB9 and NDUFS2 and NDUFS1 and NDUFA12 and NDUFA6 and NDUFB3 and NDUFB4 and NDUFS6 and NDUFA3 and NDUFC2 and NDUFA1 and NDUFS7 and NDUFS8 and TUSC3 and NDUFC1 and NDUFV3 and NDUFA10 and NDUFS5 and NDUFB10 and MT-ND3 and NDUFS3 and MT-ND6 and NDUFB6 and MT-ND4L and NDUFB1 and NDUFA7 and NDUFA5 and NDUFV1 and MT-ND4 and COXFA4 and NDUFA13 and NDUFB8 and NDUFA9 and NDUFA11 and NDUFB5 and NDUFS4 and MT-ND2 and NDUFB7 and NDUFA2 and NDUFA8 and NDUFB2 and NDUFAB1 and MT-ND1 and MT-ND5 and NDUFV2) or (NDUFB9 and NDUFS2 and NDUFS1 and NDUFA12 and NDUFA6 and NDUFB3 and NDUFB4 and NDUFS6 and NDUFC2 and NDUFA3 and NDUFS7 and NDUFA1 and NDUFS8 and TUSC3 and NDUFB6 and NDUFC1 and NDUFA10 and NDUFS5 and NDUFB10 and MT-ND3 and NDUFS3 and MT-ND6 and MT-ND4L and NDUFB1 and NDUFA7 and NDUFA5 and NDUFV1 and MT-ND4 and COXFA4 and NDUFA13 and NDUFB8 and NDUFA9 and NDUFB5 and NDUFA11 and NDUFS4 and MT-ND2 and NDUFB7 and NDUFA2 and NDUFA8 and NDUFB2 and NDUFV3 and NDUFAB1 and MT-ND1 and MT-ND5 and NDUFV2) or (NDUFB9 and NDUFS2 and NDUFS1 and NDUFA6 and NDUFA12 and NDUFB3 and NDUFB4 and NDUFS6 and NDUFC2 and NDUFA3 and NDUFS7 and NDUFA1 and NDUFS8 and NDUFC1 and NDUFA10 and NDUFS5 and MT-ND3 and NDUFB10 and NDUFS3 and TUSC3 and MT-ND6 and NDUFB6 and MT-ND4L and NDUFB1 and NDUFA7 and NDUFV1 and NDUFA5 and MT-ND4 and COXFA4 and NDUFA13 and NDUFB8 and NDUFA9 and NDUFB5 and NDUFA11 and NDUFS4 and NDUFB7 and MT-ND2 and NDUFA2 and NDUFA8 and NDUFB2 and NDUFAB1 and MT-ND1 and NDUFV3 and NDUFV2 and MT-ND5) or (NDUFB9 and NDUFS2 and NDUFS1 and NDUFA12 and NDUFA6 and NDUFB3 and NDUFB4 and NDUFS6 and NDUFA3 and NDUFC2 and NDUFA1 and NDUFS7 and NDUFS8 and NDUFC1 and NDUFV3 and NDUFA10 and NDUFS5 and NDUFB10 and MT-ND3 and NDUFS3 and TUSC3 and MT-ND6 and MT-ND4L and NDUFB6 and NDUFB1 and NDUFA7 and NDUFV1 and NDUFA5 and MT-ND4 and COXFA4 and NDUFA13 and NDUFB8 and NDUFA9 and NDUFA11 and NDUFB5 and NDUFS4 and NDUFB7 and MT-ND2 and NDUFA2 and NDUFA8 and NDUFB2 and NDUFAB1 and MT-ND1 and MT-ND5 and NDUFV2) or (NDUFB9 and NDUFS2 and NDUFS1 and NDUFA12 and NDUFA6 and NDUFB3 and NDUFB4 and NDUFS6 and NDUFA3 and NDUFC2 and NDUFS7 and NDUFA1 and NDUFS8 and NDUFB6 and NDUFC1 and NDUFV3 and NDUFA10 and NDUFS5 and MT-ND3 and NDUFB10 and NDUFS3 and TUSC3 and MT-ND6 and MT-ND4L and NDUFB1 and NDUFA7 and NDUFV1 and NDUFA5 and MT-ND4 and COXFA4 and NDUFA13 and NDUFB8 and NDUFA9 and NDUFA11 and NDUFB5 and NDUFS4 and NDUFB7 and MT-ND2 and NDUFA2 and NDUFA8 and NDUFB2 and MT-ND1 and NDUFAB1 and NDUFV2 and MT-ND5) or (NDUFB9 and NDUFS2 and NDUFS1 and NDUFA6 and NDUFA12 and NDUFB3 and NDUFB4 and NDUFS6 and NDUFC2 and NDUFA3 and NDUFA1 and NDUFS7 and NDUFS8 and TUSC3 and NDUFC1 and NDUFA10 and NDUFS5 and MT-ND3 and NDUFB10 and NDUFS3 and MT-ND6 and NDUFB6 and MT-ND4L and NDUFB1 and NDUFA7 and NDUFV1 and NDUFA5 and MT-ND4 and COXFA4 and NDUFA13 and NDUFB8 and NDUFA9 and NDUFB5 and NDUFA11 and NDUFS4 and NDUFB7 and MT-ND2 and NDUFA2 and NDUFA8 and NDUFB2 and MT-ND1 and NDUFV3 and NDUFAB1 and MT-ND5 and NDUFV2) or (NDUFB9 and NDUFS2 and NDUFS1 and NDUFA6 and NDUFA12 and NDUFB3 and NDUFB4 and NDUFS6 and NDUFC2 and NDUFA3 and NDUFS7 and NDUFA1 and NDUFS8 and TUSC3 and NDUFB6 and NDUFC1 and NDUFV3 and NDUFA10 and NDUFS5 and MT-ND3 and NDUFB10 and NDUFS3 and MT-ND6 and MT-ND4L and NDUFB1 and NDUFA7 and NDUFA5 and NDUFV1 and MT-ND4 and COXFA4 and NDUFA13 and NDUFB8 and NDUFA9 and NDUFB5 and NDUFA11 and NDUFS4 and NDUFB7 and MT-ND2 and NDUFA2 and NDUFA8 and NDUFB2 and NDUFAB1 and MT-ND1 and MT-ND5 and NDUFV2 and NDUFB11)

65. "Cytochrome C Oxidase, Mitochondrial Complex Iv"
   Oxygen [mitochondrion] + 8 Hydrogen Ion [mitochondrion] + 4 Ferrocytochrome C [mitochondrion] → 2 Water [mitochondrion] + 4 Ferricytochrome C [mitochondrion] + 4 Hydrogen Ion [compartment i]
   Genes: (UQCRC1 and UQCRH and MT-CYB and UQCR11 and UQCR10 and UQCRC2 and CYC1 and UQCRFS1 and UQCRQ and UQCRB and COX6A1 and COX7A2 and COX6B1 and COX7C and COX4I1 and COX7B and COX5B and COX6A2 and COX6C and COX7B2 and COX8A and COX5A and COX8C) or (UQCRC1 and UQCRH and UQCR10 and UQCR11 and MT-CYB and UQCRC2 and UQCRFS1 and CYC1 and UQCRQ and UQCRB and COX6A1 and COX7A2 and COX6B1 and COX7C and COX4I1 and COX7B and COX5B and COX6A2 and COX6C and COX7B2 and COX8A and COX5A and COX8C)

66. Glycerophosphate Shuttle for Trasnfer of Reducing Equivalents
   FAD + Glycerol 3-phosphate → FADH + Dihydroxyacetone phosphate  (mitochondrion)

67. Complex Ii Reaction for Respiratory Chain
   FADH + Ubiquinone-1 → FAD + QH2  (mitochondrion)
   Genes: (ETFDH and ETFB and ETFA) or (ETFB and ETFA)

68. Inorganic Diphosphatase, EC 3.6.1.1
   Water + Pyrophosphate → Hydrogen Ion + 2 Phosphate  (mitochondrion)
   Genes: PPA2 or PPA2 or PPA2 or PPA2

69. "Ubiquinol-6 Cytochrome C Reductase, Complex Iii"
   2 Hydrogen Ion [mitochondrion] + 2 Ferricytochrome C [mitochondrion] + QH2 [mitochondrion] → Ubiquinone-1 [mitochondrion] + 2 Ferrocytochrome C [mitochondrion] + 4 Hydrogen Ion [compartment i]
   Genes: (UQCRC1 and UQCRH and MT-CYB and UQCR10 and UQCR11 and UQCRC2 and UQCRFS1 and CYC1 and UQCRQ and UQCRB) or (UQCRC1 and UQCRH and MT-CYB and UQCR10 and UQCR11 and UQCRC2 and CYC1 and UQCRFS1 and UQCRQ and UQCRB)

70. "Cytochrome C Oxidase, Mitochondrial Complex Iv"
   Oxygen [mitochondrion] + 7.92 Hydrogen Ion [mitochondrion] + 4 Ferrocytochrome C [mitochondrion] → 1.96 Water [mitochondrion] + 4 Ferricytochrome C [mitochondrion] + 0.02 Superoxide [mitochondrion] + 4 Hydrogen Ion [compartment i]
   Genes: COX8A and COX7A2 and COX5B and COX4I1 and COX8C and COX7A2L and COX7C and MT-CO1 and COX7B and COX6A2 and COX6C and MT-CO2 and COX5A and COX6B2 and MT-CO3 and COX7B2 and COX7A1 and COX6B1 and COX4I2 and COX6A1

Subsystem: Oxidative phosphorylation